A KEGG organism pathway
Organism: Brucella suis bv. 2 PT09172 (Prokaryotes > Bacteria > Alphaproteobacteria > Brucella)
Genes are placed on KEGG's reference pathway by orthology. The organism may not use every step.

Reaction sequence 1:
1) Acetyl-CoA + Oxaloacetate <=> Citrate. Citrate + CoA <=> Acetyl-CoA + H2O + Oxaloacetate (R00351, EC 2.3.3.1). Catalysed by citrate synthase: gltA (BSPT2_I0551).
2) Citrate <=> Isocitrate. Citrate <=> cis-Aconitate + H2O (R01325, EC 4.2.1.3). Catalysed by aconitate hydratase: BSPT2_I0088. Then: Isocitrate <=> cis-Aconitate + H2O (R01900, EC 4.2.1.3). Catalysed by aconitate hydratase: BSPT2_I0088. Alternatively: Citrate <=> Isocitrate (R01324, EC 4.2.1.3). Catalysed by aconitate hydratase: BSPT2_I0088.
3) Isocitrate => 2-Oxoglutarate. Isocitrate + NADP+ <=> Oxalosuccinate + NADPH + H+ (R01899, EC 1.1.1.42). Catalysed by isocitrate dehydrogenase: BSPT2_I0501. Then: Oxalosuccinate <=> 2-Oxoglutarate + CO2 (R00268, EC 1.1.1.42). Catalysed by isocitrate dehydrogenase: BSPT2_I0501. Alternatively: Isocitrate + NADP+ <=> 2-Oxoglutarate + CO2 + NADPH + H+ (R00267, EC 1.1.1.42). Catalysed by isocitrate dehydrogenase: BSPT2_I0501.
4) 2-Oxoglutarate + Enzyme N6-(lipoyl)lysine => [Dihydrolipoyllysine-residue succinyltransferase] S-succinyldihydrolipoyllysine. 2-Oxoglutarate + Thiamin diphosphate <=> 3-Carboxy-1-hydroxypropyl-ThPP + CO2 (R00621, EC 1.2.4.2). Catalysed by 2-oxoglutarate dehydrogenase E1 component: sucA (BSPT2_I1725). Then: 3-Carboxy-1-hydroxypropyl-ThPP + Enzyme N6-(lipoyl)lysine <=> [Dihydrolipoyllysine-residue succinyltransferase] S-succinyldihydrolipoyllysine + Thiamin diphosphate (R03316, EC 1.2.4.2). Catalysed by 2-oxoglutarate dehydrogenase E1 component: sucA. Alternatively: 2-Oxoglutarate + Enzyme N6-(lipoyl)lysine <=> [Dihydrolipoyllysine-residue succinyltransferase] S-succinyldihydrolipoyllysine + CO2 (R01700, EC 1.2.4.2). Catalysed by 2-oxoglutarate dehydrogenase E1 component: sucA.
5) [Dihydrolipoyllysine-residue succinyltransferase] S-succinyldihydrolipoyllysine <=> Succinyl-CoA + Enzyme N6-(dihydrolipoyl)lysine. Succinyl-CoA + Enzyme N6-(dihydrolipoyl)lysine <=> CoA + [Dihydrolipoyllysine-residue succinyltransferase] S-succinyldihydrolipoyllysine (R02570, EC 2.3.1.61). Catalysed by 2-oxoglutarate dehydrogenase E2 component (dihydrolipoamide succinyltransferase): sucB (BSPT2_I1724).
6) Enzyme N6-(dihydrolipoyl)lysine <=> Enzyme N6-(lipoyl)lysine. Enzyme N6-(dihydrolipoyl)lysine + NAD+ <=> Enzyme N6-(lipoyl)lysine + NADH + H+ (R07618, EC 1.8.1.4). Catalysed by dihydrolipoyl dehydrogenase: BSPT2_I0572, lpdA (BSPT2_I1720), BSPT2_II0482.
7) Succinyl-CoA <=> Succinate. ATP + Succinate + CoA <=> ADP + Orthophosphate + Succinyl-CoA (R00405, EC 6.2.1.5). Catalysed by succinyl-CoA synthetase alpha subunit: BSPT2_I1727; succinyl-CoA synthetase beta subunit: BSPT2_I1728. Alternatively: Succinyl-CoA + Acetate <=> Acetyl-CoA + Succinate (R10343, EC 2.8.3.18). Catalysed by succinyl-CoA:acetate CoA-transferase: BSPT2_I0642.
8) Succinate <=> Fumarate. Quinone + Succinate <=> Hydroquinone + Fumarate (R02164, EC 1.3.5.1). Catalysed by succinate dehydrogenase flavoprotein subunit: sdhA (BSPT2_I1703); succinate dehydrogenase iron-sulfur subunit: BSPT2_I1702; succinate dehydrogenase cytochrome b subunit: BSPT2_I1705; succinate dehydrogenase membrane anchor subunit: sdhD (BSPT2_I1704).
9) Fumarate <=> (S)-Malate. (S)-Malate <=> Fumarate + H2O (R01082, EC 4.2.1.2). Catalysed by fumarate hydratase, class I: BSPT2_I0740; fumarate hydratase, class II: BSPT2_II0155.
10) (S)-Malate <=> Oxaloacetate. (S)-Malate + NAD+ <=> Oxaloacetate + NADH + H+ (R00342, EC 1.1.1.37). Catalysed by malate dehydrogenase: mdh (BSPT2_I1729).

Reaction sequence 2:
1) Pyruvate + Thiamin diphosphate => 2-(alpha-Hydroxyethyl)thiamine diphosphate. Pyruvate + Thiamin diphosphate <=> 2-(alpha-Hydroxyethyl)thiamine diphosphate + CO2 (R00014, EC 1.2.4.1). Catalysed by pyruvate dehydrogenase E1 component subunit alpha: BSPT2_I0569; pyruvate dehydrogenase E1 component subunit beta: BSPT2_I0570.
2) 2-(alpha-Hydroxyethyl)thiamine diphosphate + Enzyme N6-(lipoyl)lysine <=> [Dihydrolipoyllysine-residue acetyltransferase] S-acetyldihydrolipoyllysine + Thiamin diphosphate (R03270, EC 1.2.4.1). Catalysed by pyruvate dehydrogenase E1 component subunit alpha: BSPT2_I0569; pyruvate dehydrogenase E1 component subunit beta: BSPT2_I0570.
3) [Dihydrolipoyllysine-residue acetyltransferase] S-acetyldihydrolipoyllysine <=> Acetyl-CoA + Enzyme N6-(dihydrolipoyl)lysine. Acetyl-CoA + Enzyme N6-(dihydrolipoyl)lysine <=> CoA + [Dihydrolipoyllysine-residue acetyltransferase] S-acetyldihydrolipoyllysine (R02569, EC 2.3.1.12). Catalysed by pyruvate dehydrogenase E2 component (dihydrolipoyllysine-residue acetyltransferase): aceF (BSPT2_I0571), BSPT2_II0002.
- Alternative to steps 1-3: Pyruvate => Acetyl-CoA. Pyruvate + CoA + NAD+ <=> Acetyl-CoA + CO2 + NADH + H+ (R00209, EC 1.2.1.104). Catalysed by pyruvate dehydrogenase E1 component subunit alpha: BSPT2_I0569; pyruvate dehydrogenase E1 component subunit beta: BSPT2_I0570; dihydrolipoyl dehydrogenase: BSPT2_I0572, lpdA, BSPT2_II0482; pyruvate dehydrogenase E2 component (dihydrolipoyllysine-residue acetyltransferase): aceF, BSPT2_II0002.
4) Enzyme N6-(dihydrolipoyl)lysine <=> Enzyme N6-(lipoyl)lysine. Reaction R07618 (BSPT2_I0572, lpdA, BSPT2_II0482), as in step 6 of reaction sequence 1.

Further reactions:
- Oxaloacetate => Phosphoenolpyruvate. ATP + Oxaloacetate <=> ADP + Phosphoenolpyruvate + CO2 (R00341, EC 4.1.1.49). Catalysed by phosphoenolpyruvate carboxykinase (ATP): BSPT2_I1890.
- Pyruvate => Oxaloacetate. ATP + Pyruvate + HCO3- <=> ADP + Orthophosphate + Oxaloacetate (R00344, EC 6.4.1.1). Catalysed by pyruvate carboxylase: pyc (BSPT2_II1215).

Compounds on the reference map, across all species:
Pyruvate; Acetyl-CoA; 2-Oxoglutarate; Oxaloacetate; Succinate; Thiamin diphosphate; Phosphoenolpyruvate; Succinyl-CoA; Fumarate; (S)-Malate; Citrate; Isocitrate; cis-Aconitate; 2-(alpha-Hydroxyethyl)thiamine diphosphate; Oxalosuccinate; 3-Carboxy-1-hydroxypropyl-ThPP; Enzyme N6-(lipoyl)lysine; Enzyme N6-(dihydrolipoyl)lysine; [Dihydrolipoyllysine-residue succinyltransferase] S-succinyldihydrolipoyllysine; [Dihydrolipoyllysine-residue acetyltransferase] S-acetyldihydrolipoyllysine

This pathway is Citrate cycle (TCA cycle) - Brucella suis bv. 2 PT09172.
KEGG pathway bsuv00020
Class: Metabolism > Carbohydrate metabolism

The citrate cycle (TCA cycle, Krebs cycle) is an important aerobic pathway for the final steps of the oxidation of carbohydrates and fatty acids. The cycle starts with acetyl-CoA, the activated form of acetate, derived from glycolysis and pyruvate oxidation for carbohydrates and from beta oxidation of fatty acids. The two-carbon acetyl group in acetyl-CoA is transferred to the four-carbon compound of oxaloacetate to form the six-carbon compound of citrate. In a series of reactions two carbons in citrate are oxidized to CO2 and the reaction pathway supplies NADH for use in the oxidative phosphorylation and other metabolic processes. The pathway also supplies important precursor metabolites including 2-oxoglutarate. At the end of the cycle the remaining four-carbon part is transformed back to oxaloacetate. According to the genome sequence data, many organisms seem to lack genes for the full cycle, but contain genes for specific segments.

Modules complete in this genome:
- Citrate cycle, first carbon oxidation, oxaloacetate => 2-oxoglutarate (M00010)
- Citrate cycle, second carbon oxidation, 2-oxoglutarate => oxaloacetate (M00011)
- Gluconeogenesis, oxaloacetate => fructose-6P (M00003)
- Citrate cycle (TCA cycle, Krebs cycle) (M00009)
- Pyruvate oxidation, pyruvate => acetyl-CoA (M00307)

Related pathways:
- Glycolysis / Gluconeogenesis; Ascorbate and aldarate metabolism; Fatty acid biosynthesis; Fatty acid degradation; Oxidative phosphorylation; Arginine biosynthesis; Alanine, aspartate and glutamate metabolism; Valine, leucine and isoleucine degradation; Tyrosine metabolism; D-Amino acid metabolism; Glyoxylate and dicarboxylate metabolism
